1504823.0 (lanl/friendlyNets): D-Glutamine and D-glutamate metabolism
Organism: bacterium LF-3
3 reactions and 3 genes.
The model file names no subsystems; reactions are grouped by the subsystem or pathway that their identifiers have in BiGG, VMH, KEGG or MetaCyc, so a group may be only a fragment of its pathway.

- UDP-MurNAc + ATP + L-Alanine -> UDP-N-acetylmuramoyl-L-alanine + ADP + Phosphate + H+ in the cytosol. UDP-N-acetylmuramate:L-alanine ligase (ADP-forming) (EC 6.3.2.8), encoded by MDA1353269.1.
- D-Glutamate + ATP + UDP-N-acetylmuramoyl-L-alanine -> UDP-N-acetylmuramoyl-L-alanyl-D-glutamate + ADP + Phosphate + H+ in the cytosol. UDP-N-acetylmuramoyl-L-alanine:D-glutamate ligase(ADP-forming) (EC 6.3.2.9), encoded by MDA1353115.1.
- L-Glutamate <-> D-Glutamate in the cytosol. glutamate racemase (EC 5.1.1.3), encoded by MDA1353344.1.